YL31 (AGStecher/OMM12-Resource): ammonia assimilation cycle III
Organism: Flavonifractor plautii
5 reactions and 3 genes.

reaction | equation | compartment | EC | gene rule | PMID
D-Glutamine amidohydrolase | H2O + D-Glutamine -> NH3 + D-Glutamate | cytosol | 3.5.1.38, 3.5.1.2 | QQR05565_1 | -
glutamine synthetase, putative | NH3 + ATP + Undecaprenyl-diphospho-N-acetylmuramoyl-(N-acetylglucosamine)-L-alanyl-D-glutamyl-L-lysyl-D-alanyl-D-alanine -> Phosphate + H+ + ADP + Undecaprenyl-diphospho-N-acetylmuramoyl-(N-acetylglucosamine)-L-alanyl-D-glutaminyl-L-lysyl-D-alanyl-D-alanine | cytosol | 6.3.1.2 | QQR05539_1 or QQR05567_1 | -
glutamine synthetase, putative | NH3 + ATP + Undecaprenyl-diphospho-N-acetylmuramoyl--N-acetylglucosamine-L-ala-D-glu-meso-2-6-diaminopimeloyl-D-ala-D-ala -> Phosphate + H+ + ADP + Undecaprenyl-diphospho-N-acetylmuramoyl-(N-acetylglucosamine)-L-alanyl-D-glutaminyl-meso-2,6-diaminopimeloyl-D-alanyl-D-alanine | cytosol | 6.3.1.2 | QQR05539_1 or QQR05567_1 | -
L-Glutamate:ammonia ligase (ADP-forming) | NH3 + ATP + L-Glutamate -> Phosphate + H+ + ADP + L-Glutamine | cytosol | 6.3.1.2 | QQR05539_1 or QQR05567_1 | -
L-Glutamine amidohydrolase | H2O + L-Glutamine -> NH3 + L-Glutamate | cytosol | 3.5.1.38, 3.5.1.2 | QQR05565_1 | -

Genes: QQR05539_1, QQR05567_1, QQR05565_1